One subsystem of SRR9222082.asm1 (Gibbons-Lab/2021_microbiome_course_data), a genome-scale metabolic model of an organism or community that the file does not name: 4 reactions and 3 genes.
The model file names no subsystems; reactions are grouped by the subsystem or pathway that their identifiers have in BiGG, VMH, KEGG or MetaCyc, so a group may be only a fragment of its pathway.

- 2,3-Dihydrodipicolinate + H+ + NADH => NAD+ + 2,3,4,5-Tetrahydrodipicolinate in the cytosol. Dihydrodipicolinate reductase (NADH) reversible (EC 1.3.1.26), encoded by k141_45_534.
- Acetyl-CoA + H2O + 2,3,4,5-Tetrahydrodipicolinate <=> CoA + N-Acetyl-L-2-amino-6-oxopimelate in the cytosol. L-2,3,4,5-tetrahydrodipicolinate N2-acetyltransferase (EC 2.3.1.-, 2.3.1.89), encoded by k141_45_573.
- L-Glutamate + N-Acetyl-L-2-amino-6-oxopimelate <=> 2-Oxoglutarate + N6-Acetyl-LL-2,6-diaminoheptanedioate in the cytosol. E N-acetyl-L,L-diaminopimelate aminotransferase (EC 2.6.1.-), encoded by k141_14_43.
- H2O + N6-Acetyl-LL-2,6-diaminoheptanedioate <=> LL-2,6-Diaminoheptanedioate + Acetate in the cytosol. N-acetyl-L,L-diaminopimelate deacetylase (EC 3.5.1.47), no gene assigned.

Subsystem: Lysine biosynthesis